Pathway: Biosynthesis of cofactors - Carica papaya (papaya) (part 2 of 2)
KEGG pathway cpap01240
Organism: Carica papaya (papaya) (Eukaryotes > Plants > Eudicots > Papaya family)
Projected from a reference pathway through KEGG orthologs, so not all of it need apply to this organism.

[Heme biosynthesis, bacteria, glutamyl-tRNA => coproporphyrin III => heme (module M00926, partly present)]
(5) Hydroxymethylbilane => Uroporphyrinogen III. Reaction R03165 (HEMD), as in step 6 of module M00121.
(6) Uroporphyrinogen III => Coproporphyrinogen III. Reaction R03197 (HEME1, HEME2), as in step 7 of module M00121.
(7) Coproporphyrinogen III => Coproporphyrin III. Coproporphyrinogen III + 3 Oxygen <=> Coproporphyrin III + 3 Hydrogen peroxide (R04178, EC 1.3.3.15). Catalysed by protoporphyrinogen/coproporphyrinogen III oxidase: HEMG2, 110814131.
(8) Coproporphyrin III => Fe-coproporphyrin III. Fe-coproporphyrin III + 2 H+ <=> Coproporphyrin III + Fe2+ (R11329, EC 4.99.1.9). Catalysed by protoporphyrin/coproporphyrin ferrochelatase: 110808605, 110809148.
(9) Fe-coproporphyrin III => Heme. Reaction R11522. No gene is listed for this step.

[Siroheme biosynthesis, glutamyl-tRNA => siroheme (module M00846, partly present)]
(1) L-Glutamyl-tRNA(Glu) => (S)-4-Amino-5-oxopentanoate. Reaction R04109 (110825314), as in step 2 of module M00121.
(2) (S)-4-Amino-5-oxopentanoate => 5-Aminolevulinate. Reaction R02272 (110823010), as in step 3 of module M00121.
(3) 5-Aminolevulinate => Porphobilinogen. Reaction R00036 (HEMB2), as in step 4 of module M00121.
(4) Porphobilinogen => Hydroxymethylbilane. Reaction R00084 (HEMC), as in step 5 of module M00121.
(5) Hydroxymethylbilane => Uroporphyrinogen III. Reaction R03165 (HEMD), as in step 6 of module M00121.
(6) Uroporphyrinogen III => Precorrin 2. 2 S-Adenosyl-L-methionine + Uroporphyrinogen III <=> 2 S-Adenosyl-L-homocysteine + Precorrin 2 (R03194, EC 2.1.1.107). Catalysed by uroporphyrin-III C-methyltransferase: UPM1 (110812964).
(7) Precorrin 2 => Sirohydrochlorin. Reaction R03947. No gene is listed for this step.
(8) Sirohydrochlorin => Siroheme. Siroheme + 2 H+ <=> Fe2+ + Sirohydrochlorin (R02864, EC 4.99.1.4). Catalysed by sirohydrochlorin ferrochelatase: 110808966, 110809016, 110825692.

[Phylloquinone biosynthesis, chorismate (+ phytyl-PP) => phylloquinol (module M00932, partly present)]
(1) Chorismate <=> Isochorismate (R01717, EC 5.4.4.2). Catalysed by menaquinone-specific isochorismate synthase: EDS16 (110819726).
(2) Isochorismate => 2-Succinyl-5-enolpyruvyl-6-hydroxy-3-cyclohexene-1-carboxylate. Reaction R08165. No gene is listed for this step.
(3) 2-Succinyl-5-enolpyruvyl-6-hydroxy-3-cyclohexene-1-carboxylate => (1R,6R)-6-Hydroxy-2-succinylcyclohexa-2,4-diene-1-carboxylate. Reaction R08166. No gene is listed for this step.
(4) (1R,6R)-6-Hydroxy-2-succinylcyclohexa-2,4-diene-1-carboxylate => 2-Succinylbenzoate. Reaction R04031. No gene is listed for this step.
(5) 2-Succinylbenzoate => 2-Succinylbenzoyl-CoA. ATP + 2-Succinylbenzoate + CoA <=> AMP + Diphosphate + 2-Succinylbenzoyl-CoA (R04030, EC 6.2.1.26). Catalysed by o-succinylbenzoate---CoA ligase: AAE14 (110807628).
(6) 2-Succinylbenzoyl-CoA => 1,4-Dihydroxy-2-naphthoyl-CoA. 2-Succinylbenzoyl-CoA <=> 1,4-Dihydroxy-2-naphthoyl-CoA + H2O (R07263, EC 4.1.3.36). Catalysed by naphthoate synthase: ECHID (110813098).
(7) 1,4-Dihydroxy-2-naphthoyl-CoA => 1,4-Dihydroxy-2-naphthoate. 1,4-Dihydroxy-2-naphthoyl-CoA + H2O <=> 1,4-Dihydroxy-2-naphthoate + CoA (R07262, EC 3.1.2.28). Catalysed by 1,4-dihydroxy-2-naphthoyl-CoA hydrolase: 110815696.
(8) 1,4-Dihydroxy-2-naphthoate => 2-Carboxy-1,4-naphthoquinone. Reaction R12254. No gene is listed for this step.
(9) 2-Carboxy-1,4-naphthoquinone + Phytyl diphosphate => 2-Phytyl-1,4-naphthoquinone. Phytyl diphosphate + 2-Carboxy-1,4-naphthoquinone <=> 2-Phytyl-1,4-naphthoquinone + Diphosphate + CO2 (R12255, EC 2.5.1.130). Catalysed by 2-carboxy-1,4-naphthoquinone phytyltransferase: ABC4 (110816205).
(10) 2-Phytyl-1,4-naphthoquinone => Demethylphylloquinol. 2-Phytyl-1,4-naphthoquinone + NADPH + H+ <=> Demethylphylloquinol + NADP+ (R11061, EC 1.6.5.12). Catalysed by demethylphylloquinone reductase: NDC1 (110816571).
(11) Demethylphylloquinol => Phylloquinol. Demethylphylloquinol + S-Adenosyl-L-methionine <=> Phylloquinol + S-Adenosyl-L-homocysteine (R04994, EC 2.1.1.329). Catalysed by demethylphylloquinol methyltransferase: MENG (110813133).

[Tetrahydrofolate biosynthesis, mediated by ribA and trpF, GTP => THF (module M00840, partly present)]
(1) GTP => 2,5-Diamino-6-(5-phospho-D-ribosylamino)pyrimidin-4(3H)-one. Reaction R00425 (110814397, GCH, RIBA3), as in step 1 of module M00125.
(2) 2,5-Diamino-6-(5-phospho-D-ribosylamino)pyrimidin-4(3H)-one => Dihydroneopterin phosphate. Reaction R11072. No gene is listed for this step.
(3) Dihydroneopterin phosphate => 7,8-Dihydroneopterin. Reaction R04621. No gene is listed for this step.
(4) 7,8-Dihydroneopterin => 6-(Hydroxymethyl)-7,8-dihydropterin. 7,8-Dihydroneopterin <=> Glycolaldehyde + 6-(Hydroxymethyl)-7,8-dihydropterin (R03504, EC 4.1.2.25). Catalysed by 7,8-dihydroneopterin aldolase/epimerase/oxygenase: 110810537.
(5) 6-(Hydroxymethyl)-7,8-dihydropterin => 6-Hydroxymethyl-7,8-dihydropterin diphosphate. ATP + 6-(Hydroxymethyl)-7,8-dihydropterin <=> AMP + 6-Hydroxymethyl-7,8-dihydropterin diphosphate (R03503, EC 2.7.6.3). Catalysed by 2-amino-4-hydroxy-6-hydroxymethyldihydropteridine diphosphokinase / dihydropteroate synthase: 110824244.
(6) From the product of step 4: 6-(Hydroxymethyl)-7,8-dihydropterin => Dihydropteroate. 6-(Hydroxymethyl)-7,8-dihydropterin + 4-Aminobenzoate <=> Dihydropteroate + H2O (R03066, EC 2.5.1.15). Catalysed by 2-amino-4-hydroxy-6-hydroxymethyldihydropteridine diphosphokinase / dihydropteroate synthase: 110824244.
(7) From the product of step 5: 6-Hydroxymethyl-7,8-dihydropterin diphosphate => Dihydropteroate. 6-Hydroxymethyl-7,8-dihydropterin diphosphate + 4-Aminobenzoate <=> Diphosphate + Dihydropteroate (R03067, EC 2.5.1.15). Catalysed by 2-amino-4-hydroxy-6-hydroxymethyldihydropteridine diphosphokinase / dihydropteroate synthase: 110824244.
(8) Dihydropteroate => Dihydrofolate. ATP + Dihydropteroate + L-Glutamate <=> ADP + Orthophosphate + Dihydrofolate (R02237, EC 6.3.2.12, 6.3.2.17). Catalysed by folylpolyglutamate synthase: DFC (110809483), DFB (110817050); dihydrofolate synthase: GLA1 (110823533).
(9) Dihydrofolate <=> Tetrahydrofolate. Reaction R00936 or R00939. No gene is listed for this step.

[Ascorbate biosynthesis, animals, glucose-1P => ascorbate (module M00129, partly present)]
(1) D-Glucose 1-phosphate => UDP-glucose. UTP + D-Glucose 1-phosphate <=> Diphosphate + UDP-glucose (R00289, EC 2.7.7.9). Catalysed by UTP--glucose-1-phosphate uridylyltransferase: 110807265.
(2) UDP-glucose => UDP-glucuronate. UDP-glucose + H2O + 2 NAD+ <=> UDP-glucuronate + 2 NADH + 2 H+ (R00286, EC 1.1.1.22). Catalysed by UDPglucose 6-dehydrogenase: 110811129, 110820228, UGD1 (110823979).
(3) UDP-glucuronate => beta-D-Glucuronoside. Reaction R01383. No gene is listed for this step.
(4) beta-D-Glucuronoside => D-Glucuronate. Reaction R01478. No gene is listed for this step.
(5) D-Glucuronate => L-Gulonate. L-Gulonate + NADP+ <=> D-Glucuronate + NADPH + H+ (R01481, EC 1.1.1.2). Catalysed by alcohol dehydrogenase (NADP+): 110810806, 110817140, 110817223, 110822869.
(6) L-Gulonate => L-Gulono-1,4-lactone. Reaction R02933. No gene is listed for this step.
(7) L-Gulono-1,4-lactone => Ascorbate. L-Gulono-1,4-lactone + Oxygen <=> L-xylo-Hexulonolactone + Hydrogen peroxide (R03184, EC 1.1.3.8). Catalysed by L-gulonolactone oxidase: 110808475, GULLO3 (110817648). Then: Ascorbate <=> L-xylo-Hexulonolactone (R00647). Non-enzymatic. Alternatively: L-Gulono-1,4-lactone + Oxygen <=> Ascorbate + Hydrogen peroxide (R10053, EC 1.1.3.8). Catalysed by L-gulonolactone oxidase: 110808475, GULLO3.

[Adenine ribonucleotide biosynthesis, IMP => ADP,ATP (module M00049, partly present)]
(1) IMP => N6-(1,2-Dicarboxyethyl)-AMP. Reaction R01135. No gene is listed for this step.
(2) N6-(1,2-Dicarboxyethyl)-AMP => AMP. N6-(1,2-Dicarboxyethyl)-AMP <=> Fumarate + AMP (R01083, EC 4.3.2.2). Catalysed by adenylosuccinate lyase: 110819312.
(3) AMP => ADP. ATP + AMP <=> 2 ADP (R00127, EC 2.7.4.3). Catalysed by adenylate kinase: AMK2 (110815048), 110820411, ADK1 (110820585), 110824065, 110824090, 110825273; adenylate kinase: AAK6 (110821734).
(4) ADP => ATP. ATP + NDP <=> ADP + Nucleoside triphosphate (R00331, EC 2.7.4.6). Catalysed by nucleoside-diphosphate kinase: 110812351, NDPK1, NDPK2.

[C1-unit interconversion, prokaryotes (module M00140, partly present)]
(1) Tetrahydrofolate => 5,10-Methylenetetrahydrofolate. 5,10-Methylenetetrahydrofolate + Glycine + H2O <=> Tetrahydrofolate + L-Serine (R00945, EC 2.1.2.1). Catalysed by glycine hydroxymethyltransferase: 110807312, SHM4 (110807952), SHM1 (110809082), SHM7 (110815184), SHM3 (110817445).
(2) 5,10-Methylenetetrahydrofolate <=> 5,10-Methenyltetrahydrofolate. 5,10-Methylenetetrahydrofolate + NADP+ <=> 5,10-Methenyltetrahydrofolate + NADPH (R01220, EC 1.5.1.5). Catalysed by methylenetetrahydrofolate dehydrogenase (NADP+) / methenyltetrahydrofolate cyclohydrolase: 110807555, EMB3127 (110819618), 110824363.
(3) 5,10-Methenyltetrahydrofolate <=> 10-Formyltetrahydrofolate. 5,10-Methenyltetrahydrofolate + H2O <=> 10-Formyltetrahydrofolate + H+ (R01655, EC 3.5.4.9). Catalysed by methylenetetrahydrofolate dehydrogenase (NADP+) / methenyltetrahydrofolate cyclohydrolase: 110807555, EMB3127, 110824363.
(4) 10-Formyltetrahydrofolate => Tetrahydrofolate. Reaction R00943. No gene is listed for this step.

[Pantothenate biosynthesis, valine/L-aspartate => pantothenate (module M00119, partly present)]
(1) L-Valine <=> 3-Methyl-2-oxobutanoic acid. L-Valine + 2-Oxoglutarate <=> 3-Methyl-2-oxobutanoic acid + L-Glutamate (R01214, EC 2.6.1.42). Catalysed by branched-chain amino acid aminotransferase: 110807854, 110809090, 110818989.
(2) 3-Methyl-2-oxobutanoic acid => 2-Dehydropantoate. 5,10-Methylenetetrahydrofolate + 3-Methyl-2-oxobutanoic acid + H2O <=> Tetrahydrofolate + 2-Dehydropantoate (R01226, EC 2.1.2.11). Catalysed by 3-methyl-2-oxobutanoate hydroxymethyltransferase: 110820918.
(3) 2-Dehydropantoate => (R)-Pantoate. Reaction R02472. No gene is listed for this step.
(4) New starting compound: L-Aspartate => beta-Alanine. Reaction R00489. No gene is listed for this step.
(5) (R)-Pantoate + beta-Alanine => Pantothenate. ATP + (R)-Pantoate + beta-Alanine <=> AMP + Diphosphate + Pantothenate (R02473, EC 6.3.2.1). Catalysed by pantoate--beta-alanine ligase: PANC (110821732).

[Further reactions]
Aminoimidazole ribotide => 4-Amino-2-methyl-5-(phosphooxymethyl)pyrimidine. Aminoimidazole ribotide + S-Adenosyl-L-methionine <=> 4-Amino-2-methyl-5-(phosphooxymethyl)pyrimidine + 5'-Deoxyadenosine + L-Methionine + Formate + CO (R03472, EC 4.1.99.17). Catalysed by phosphomethylpyrimidine synthase: THIC (110810024).
2-Methoxy-6-all-trans-polyprenyl-1,4-benzoquinol => 5-Methoxy-2-methyl-3-(all-trans-polyprenyl)benzene-1,4-diol. S-Adenosyl-L-methionine + 2-Methoxy-6-all-trans-polyprenyl-1,4-benzoquinol <=> S-Adenosyl-L-homocysteine + 5-Methoxy-2-methyl-3-(all-trans-polyprenyl)benzene-1,4-diol (R09737, EC 2.1.1.201). Catalysed by 2-methoxy-6-polyprenyl-1,4-benzoquinol methylase: 110807374.
4-Hydroxy-3-polyprenylbenzoate => 3,4-Dihydroxy-5-polyprenylbenzoate. 4-Hydroxy-3-polyprenylbenzoate + 2 Reduced [2Fe-2S] ferredoxin + Oxygen + 2 H+ <=> 3,4-Dihydroxy-5-polyprenylbenzoate + 2 Oxidized [2Fe-2S] ferredoxin + H2O (R08770, EC 1.14.15.45). Catalysed by 4-hydroxy-3-polyprenylbenzoate 5-hydroxylase / 2-methoxy-6-polyprenylphenol 4-hydroxylase: 110813966.
3-Methoxy-4-hydroxy-5-polyprenylbenzoate => 2-Polyprenyl-6-methoxyphenol. 3-Methoxy-4-hydroxy-5-polyprenylbenzoate <=> 2-Polyprenyl-6-methoxyphenol + CO2 (R08772, EC 4.1.1.130). Catalysed by 4-hydroxy-3-methoxy-5-polyprenylbenzoate decarboxylase: 110824275.
2-Oxo-3-hydroxy-4-phosphobutanoate <=> O-Phospho-4-hydroxy-L-threonine. O-Phospho-4-hydroxy-L-threonine + 2-Oxoglutarate <=> 2-Oxo-3-hydroxy-4-phosphobutanoate + L-Glutamate (R05085, EC 2.6.1.52). Catalysed by phosphoserine aminotransferase: 110820802.
Pyridoxine phosphate => Pyridoxal phosphate. Pyridoxine phosphate + Oxygen <=> Hydrogen peroxide + Pyridoxal phosphate (R00278, EC 1.4.3.5). Catalysed by pyridoxamine 5'-phosphate oxidase: 110811017.
Glycine + NAD+ => ADP-5-ethyl-4-methylthiazole-2-carboxylate. NAD+ + Glycine + [Protein]-L-cysteine <=> ADP-5-ethyl-4-methylthiazole-2-carboxylate + Nicotinamide + [Protein]-dehydroalanine + 3 H2O (R10685, EC 2.4.2.60). Catalysed by cysteine-dependent adenosine diphosphate thiazole synthase: THI1 (110810965).
Thiamin monophosphate => Thiamine. Thiamin monophosphate + H2O <=> Thiamine + Orthophosphate (R02135, EC 3.1.3.100). Catalysed by thiamine phosphate phosphatase / amino-HMP aminohydrolase: 110811553, 110814959.
L-Glutamine => Carbamoyl phosphate. 2 ATP + L-Glutamine + HCO3- + H2O <=> 2 ADP + Orthophosphate + L-Glutamate + Carbamoyl phosphate (R00575, EC 6.3.5.5). Catalysed by carbamoyl-phosphate synthase small subunit: CARA (110816157).
Carbamoyl phosphate => N-Carbamoyl-L-aspartate. Carbamoyl phosphate + L-Aspartate <=> Orthophosphate + N-Carbamoyl-L-aspartate (R01397, EC 2.1.3.2). Catalysed by aspartate carbamoyltransferase catalytic subunit: PYRB (110820840).
N-Carbamoyl-L-aspartate => (S)-Dihydroorotate. (S)-Dihydroorotate + H2O <=> N-Carbamoyl-L-aspartate (R01993, EC 3.5.2.3). Catalysed by dihydroorotase: PYR4 (110811948).
(S)-Dihydroorotate => Orotate. (S)-Dihydroorotate + Quinone <=> Orotate + Hydroquinone (R01868, EC 1.3.5.2). Catalysed by dihydroorotate dehydrogenase: 110807307.
Orotate + 5-Phospho-alpha-D-ribose 1-diphosphate => Orotidine 5'-phosphate. Orotidine 5'-phosphate + Diphosphate <=> Orotate + 5-Phospho-alpha-D-ribose 1-diphosphate (R01870, EC 2.4.2.10). Catalysed by uridine monophosphate synthetase: 110806371.
Orotidine 5'-phosphate => UMP. Orotidine 5'-phosphate <=> UMP + CO2 (R00965, EC 4.1.1.23). Catalysed by uridine monophosphate synthetase: 110806371.
3-Aminopropanal => beta-Alanine. 3-Aminopropanal + NAD+ + H2O <=> beta-Alanine + NADH + H+ (R00904, EC 1.2.1.3). Catalysed by aldehyde dehydrogenase (NAD+): ALDH2B4 (110809363), 110811870, 110813141, ALDH3H1 (110813549), ALDH22A1 (110821535), ALDH3F1 (110822516), 110826078.
8-Amino-7-(carboxyamino)nonanoate => Dethiobiotin. 8-Amino-7-(carboxyamino)nonanoate + ATP <=> Dethiobiotin + ADP + Orthophosphate (R12934, EC 6.3.3.3). Catalysed by bifunctional dethiobiotin synthetase / spermidine---8-amino-7-oxononanoate transaminase: BIO1.
D-Ribose 5-phosphate + D-Glyceraldehyde 3-phosphate + L-Glutamine => Pyridoxal phosphate. D-Ribose 5-phosphate + D-Glyceraldehyde 3-phosphate + L-Glutamine <=> Pyridoxal phosphate + L-Glutamate + 3 H2O + Orthophosphate (R10089, EC 4.3.3.6). Catalysed by pyridoxal 5'-phosphate synthase pdxS subunit: RSR4 (110820973), PDX1.2 (110824654); pyridoxal 5'-phosphate synthase pdxT subunit: PDX2 (110806448).
7,8-Dihydroneopterin 3'-triphosphate => 7,8-Dihydroneopterin. 7,8-Dihydroneopterin 3'-triphosphate + 3 H2O <=> 7,8-Dihydroneopterin + 3 Orthophosphate (R04620, EC 3.1.3.1). Catalysed by alkaline phosphatase D: 110816806.
Chorismate => 4-Amino-4-deoxychorismate. Chorismate + L-Glutamine <=> 4-Amino-4-deoxychorismate + L-Glutamate (R01716, EC 2.6.1.85). Catalysed by para-aminobenzoate synthetase: EMB1997 (110814617).
4-Amino-4-deoxychorismate => 4-Aminobenzoate. 4-Amino-4-deoxychorismate <=> 4-Aminobenzoate + Pyruvate (R05553, EC 4.1.3.38). Catalysed by 4-amino-4-deoxychorismate lyase: 110808938, ADCL (110815528).
Phylloquinone => Phylloquinol. Phylloquinone + NADH + H+ <=> Phylloquinol + NAD+ (R03816, EC 1.6.5.2). Catalysed by NAD(P)H dehydrogenase (quinone): 110807937, 110810055, 110813769, 110817949, FQR1 (110820801).
Heme => Heme O. Heme + H2O + trans,trans-Farnesyl diphosphate <=> Heme O + Diphosphate (R07411, EC 2.5.1.141). Catalysed by heme o synthase: COX10 (110818907).
Heme O => Heme A. Heme O + H2O + 2 Acceptor <=> Heme A + 2 Reduced acceptor (R07412, EC 1.17.99.9). Catalysed by heme a synthase: COX15 (110810959).
GTP => 7,8-Dihydroneopterin 3'-triphosphate. GTP + H2O <=> 7,8-Dihydroneopterin 3'-triphosphate + Formate (R00424, EC 3.5.4.16). Catalysed by GTP cyclohydrolase IA: 110821738.
Menaquinone => Menaquinol. Menaquinone + H+ + NADH <=> Menaquinol + NAD+ (R02964, EC 1.6.5.2). Catalysed by NAD(P)H dehydrogenase (quinone): 110807937, 110810055, 110813769, 110817949, FQR1.
NAD+ => NADP+. ATP + NAD+ <=> ADP + NADP+ (R00104, EC 2.7.1.23). Catalysed by NAD+ kinase: NADK3 (110812480), NADK2 (110813531).
Tetrahydrofolate <=> THF-L-glutamate. ATP + Tetrahydrofolate + L-Glutamate <=> ADP + Orthophosphate + THF-L-glutamate (R00942, EC 6.3.2.17). Catalysed by folylpolyglutamate synthase: DFC, DFB.
UDP-glucuronate <=> UDP-D-galacturonate (R01385, EC 5.1.3.6). Catalysed by UDP-glucuronate 4-epimerase: GAE6 (110807955), GAE1 (110809227), GAE5 (110817600), GAE4 (110819529).
5-(2-Hydroxyethyl)-4-methylthiazole => 4-Methyl-5-(2-phosphooxyethyl)thiazole. ATP + 5-(2-Hydroxyethyl)-4-methylthiazole <=> ADP + 4-Methyl-5-(2-phosphooxyethyl)thiazole (R04448, EC 2.7.1.50). Catalysed by hydroxyethylthiazole kinase: 110814010.
Enzyme N6-(dihydrolipoyl)lysine <=> Enzyme N6-(lipoyl)lysine. Enzyme N6-(dihydrolipoyl)lysine + NAD+ <=> Enzyme N6-(lipoyl)lysine + NADH + H+ (R07618, EC 1.8.1.4). Catalysed by dihydrolipoyl dehydrogenase: 110808357, 110815252.
Pyridoxal <=> Pyridoxal phosphate. Pyridoxal phosphate + H2O <=> Pyridoxal + Orthophosphate (R00173, EC 3.1.3.74). Catalysed by pyridoxal phosphate phosphatase PHOSPHO2: 110808930, 110808931, 110822105.
Pyridoxal <=> Pyridoxal phosphate. ATP + Pyridoxal <=> ADP + Pyridoxal phosphate (R00174, EC 2.7.1.35). Catalysed by pyridoxine kinase: SOS4 (110809719).
L-Methionine => S-Adenosyl-L-methionine. Orthophosphate + Diphosphate + S-Adenosyl-L-methionine <=> ATP + L-Methionine + H2O (R00177, EC 2.5.1.6). Catalysed by S-adenosylmethionine synthetase: MTO3 (110808295), MAT3 (110810745), SAM-2 (110813193), 110815517.
Nicotinamide => Nicotinate. Nicotinamide + H2O <=> Nicotinate + Ammonia (R01268, EC 3.5.1.19). Catalysed by nicotinamidase: NIC1 (110814401); nicotinamidase: 110811237.
Nicotinate => Nicotinate D-ribonucleotide. Nicotinate D-ribonucleotide + Diphosphate + ADP + Orthophosphate <=> Nicotinate + 5-Phospho-alpha-D-ribose 1-diphosphate + ATP + H2O + H+ (R01724, EC 6.3.4.21). Catalysed by nicotinate phosphoribosyltransferase: NAPRT2 (110814367).
Pyridoxine <=> Pyridoxine phosphate. ATP + Pyridoxine <=> ADP + Pyridoxine phosphate (R01909, EC 2.7.1.35). Catalysed by pyridoxine kinase: SOS4.
Pyridoxine <=> Pyridoxine phosphate. Pyridoxine + Orthophosphate <=> Pyridoxine phosphate + H2O (R01911, EC 3.1.3.74). Catalysed by pyridoxal phosphate phosphatase PHOSPHO2: 110808930, 110808931, 110822105.
3-(4-Hydroxyphenyl)pyruvate => Homogentisate. 3-(4-Hydroxyphenyl)pyruvate + Oxygen <=> Homogentisate + CO2 (R02521, EC 1.13.11.27). Catalysed by 4-hydroxyphenylpyruvate dioxygenase: PDS1 (110815058).
L-Cysteine => [Enzyme]-S-sulfanylcysteine. [Enzyme]-cysteine + L-Cysteine <=> [Enzyme]-S-sulfanylcysteine + L-Alanine (R07460, EC 2.8.1.7). Catalysed by cysteine desulfurase: NFS1 (110809084).
Retinol <=> Retinal. Retinol + NADP+ <=> Retinal + NADPH + H+ (R08379, EC 1.1.1.300). Catalysed by retinol dehydrogenase 12: 110807030.
THF-polyglutamate <=> THF-polyglutamate. ATP + THF-polyglutamate(n) + L-Glutamate <=> ADP + Orthophosphate + THF-polyglutamate(n+1) (R04241, EC 6.3.2.17). Catalysed by folylpolyglutamate synthase: DFC, DFB.
THF-polyglutamate => Tetrahydrofolate. THF-polyglutamate + (n-1) H2O <=> Tetrahydrofolate + (n-1) L-Glutamate (R04242, EC 3.4.19.9). Catalysed by gamma-glutamyl hydrolase: 110812565.

[Modules complete in this genome]
Tocopherol/tocotorienol biosynthesis, homogentisate + phytyl/geranylgeranyl-PP => tocopherol/tocotorienol (M00112)
Riboflavin biosynthesis, plants and bacteria, GTP => riboflavin/FMN/FAD (M00125)
Pyrimidine ribonucleotide biosynthesis, UMP => UDP/UTP,CDP/CTP (M00052)
Ascorbate biosynthesis, plants, fructose-6P => ascorbate (M00114)
NAD biosynthesis, aspartate => quinolinate => NAD (M00115)
Glutathione biosynthesis, glutamate => glutathione (M00118)
Coenzyme A biosynthesis, pantothenate => CoA (M00120)
Heme biosynthesis, plants and bacteria, glutamate => heme (M00121)
Biotin biosynthesis, pimeloyl-ACP/CoA => biotin (M00123)
Lipoic acid biosynthesis, plants and bacteria, octanoyl-ACP => dihydrolipoyl-E2/H (M00881)
Lipoic acid biosynthesis, eukaryotes, octanoyl-ACP => dihydrolipoyl-H (M00882)
Molybdenum cofactor biosynthesis, GTP => molybdenum cofactor (M00880)
Plastoquinone biosynthesis, homogentisate + solanesyl-PP => plastoquinol (M00933)
Pyridoxal phosphate biosynthesis, R5P + glyceraldehyde-3P + glutamine => pyridoxal-P (M00916)
